One subsystem of Model Exported from COBRA Toolbox (emilpaulitz/PCM), a genome-scale metabolic model of an organism or community that the file does not name: 3 reactions and 4 genes.

1. L-cysteinylglycine dipeptidase, EC 3.4.11.1, 3.4.11.2, 3.4.11.23, 3.4.13.-
   H2O, water + Cys-Gly → Glycine + Cysteine  (chloroplast)
   Genes: At4g30910 or At4g30920
   Rhea 28783, 28784; KEGG R00899; MetaNetX MNXR95828
   Note: Imported from aragem model, gpr from Uniprot

2. gamma-L-glutamyl-L-cysteine:glycine ligase (ADP-forming), EC 6.3.2.3
   Adenosine 5-triphosphate + Glycine + gamma-L-Glutamyl-L-cysteine → Adenosine 5-diphosphate + Orthophosphate + Glutathione + 2 H+, proton  (chloroplast)
   Genes: At5g27380
   Rhea 13557, 13558; KEGG R00497; MetaNetX MNXR100450
   Note: Imported from aragem model, gpr from Uniprot

3. L-glutamate:L-cysteine gamma-ligase (ADP-forming), EC 6.3.2.2
   Adenosine 5-triphosphate + Glutamate + Cysteine → Adenosine 5-diphosphate + Orthophosphate + gamma-L-Glutamyl-L-cysteine  (chloroplast)
   Genes: ATAre_2_4G29980
   Rhea 13285, 13286; KEGG R00894; MetaNetX MNXR100074

Subsystem: MetaCyc:gamma-glutamyl cycle (plant pathway)